Pentose phosphate pathway in Streptococcus sanguinis SK678
Subsystem of AGORA2 Streptococcus sanguinis SK678, a genome-scale metabolic model of Streptococcus sanguinis SK678, version 2.01. It holds 16 reactions and 20 genes.

1. beta-D-Glucose-6-phosphateNADP+ 1-oxoreductase (G6PBDH), EC 1.1.1.49
   beta-D-glucose 6-phosphate + NADP+ ⇌ 6-phospho-D-glucono-1,5-lactone + H+ + NADPH  (cytosol)
   Genes: 888819.3.1604_46.peg

2. 6-Phosphogluconolactonase (PGL), EC 3.1.1.31
   6-phospho-D-glucono-1,5-lactone + H2O → 6-Phospho-D-gluconate + H+  (cytosol)
   Genes: 888819.3.998_32.peg

3. Phosphogluconate Dehydrogenase (GND), EC 1.1.1.351, 1.1.1.44
   6-Phospho-D-gluconate + NADP+ → CO2 + NADPH + D-ribulose 5-phosphate(2-)  (cytosol)
   Genes: 888819.3.1836_18.peg

4. Ribulose 5-Phosphate 3-Epimerase (RPE), EC 5.1.3.1
   D-ribulose 5-phosphate(2-) ⇌ D-xylulose 5-phosphate(2-)  (cytosol)
   Genes: (HMPREF9392_RS09010 or rpe) or (WP_023916387.1 or HMPREF9392_RS03775)

5. Transketolase (TKT1), EC 2.2.1.1
   alpha-D-Ribose 5-phosphate + D-xylulose 5-phosphate(2-) ⇌ Glyceraldehyde 3-phosphate + Sedoheptulose 7-phosphate  (cytosol)
   Genes: 888819.3.415_42.peg

6. 2-Deoxy-D-ribose-5-phosphate acetaldehyde-lyase (DRPAr), EC 4.1.2.4
   2-deoxy-D-ribose 5-phosphate(2-) ⇌ Acetaldehyde + Glyceraldehyde 3-phosphate  (cytosol)
   Genes: HMPREF9392_RS05345

7. Transaldolase (TALA), EC 2.2.1.2
   Glyceraldehyde 3-phosphate + Sedoheptulose 7-phosphate ⇌ D-Erythrose 4-phosphate + D-Fructose 6-phosphate  (cytosol)
   Genes: 888819.3.2096_41.peg

8. Sedoheptulose 1,7-bisphosphate D-glyceraldehyde-3-phosphate-lyase (FBA3), EC 4.1.2.13
   Sedoheptulose 1,7-bisphosphate ⇌ Dihydroxyacetone phosphate + D-Erythrose 4-phosphate  (cytosol)
   Genes: HMPREF9392_RS08340

9. Transketolase (TKT2), EC 2.2.1.1
   D-Erythrose 4-phosphate + D-xylulose 5-phosphate(2-) ⇌ D-Fructose 6-phosphate + Glyceraldehyde 3-phosphate  (cytosol)
   Genes: 888819.3.415_42.peg

10. ATPSedoheptulose 7-phosphate 1-phosphotransferase (PFK_3), EC 2.7.1.11
   ATP + Sedoheptulose 7-phosphate → ADP + H+ + Sedoheptulose 1,7-bisphosphate  (cytosol)
   Genes: HMPREF9392_RS06180

11. Ribose-5-Phosphate Isomerase (RPI), EC 5.3.1.6
   alpha-D-Ribose 5-phosphate ⇌ D-ribulose 5-phosphate(2-)  (cytosol)
   Genes: 888819.3.1330_39.peg

12. glucose 6-phosphate dehydrogenase (G6PDH2)
   D-Glucose 6-phosphate + NADP+ → 6-phospho-D-glucono-1,5-lactone + H+ + NADPH  (cytosol)
   Genes: 888819.3.1604_46.peg

13. ATP:Sedoheptulose 1-Phosphotransferase (HMR_9800), EC 2.7.1.3
   Sedoheptulose + ATP ⇌ Sedoheptulose 1-phosphate + ADP + H+  (cytosol)
   Genes: HMPREF9392_RS05360

14. Phosphopentomutase (PPM), EC 5.4.2.-, 5.4.2.2, 5.4.2.7
   alpha-D-Ribose 1-phosphate ⇌ alpha-D-Ribose 5-phosphate  (cytosol)
   Genes: WP_002900267.1 or HMPREF9392_RS04355 or DQM63_RS06555

15. Phosphoribosylpyrophosphate Synthetase (PRPPS), EC 2.7.6.1
   ATP + alpha-D-Ribose 5-phosphate ⇌ AMP + H+ + 5-Phospho-alpha-D-ribose 1-diphosphate  (cytosol)
   Genes: HMPREF9392_RS04570 or HMPREF9392_RS10015 or DQM63_RS00210

16. 2-Deoxy-D-Ribose 1-Phosphate 1, 5-Phosphomutase Ec:5.4.2.7 (r0570)
   2-Deoxy-D-ribose 1-phosphate ⇌ 2-deoxy-D-ribose 5-phosphate(2-)  (cytosol)
   Genes: DQM63_RS06555 or HMPREF9392_RS04355 or WP_002900267.1